blankName (saracardoso/Metabolic_Models): Tryptophan metabolism
Organism: Homo sapiens
14 reactions and 19 genes.

reaction | equation | compartment | EC | gene rule | PMID
MAR03164 | crotonyl-CoA + H2O -> (S)-3-hydroxybutyryl-CoA | mitochondria | 4.2.1.17 | HADHA and EHHADH and ECHS1 | 1735445, 8012501, 8188243, 13295248
MAR03166 | (S)-3-hydroxybutyryl-CoA + NAD+ -> acetoacetyl-CoA + H+ + NADH | mitochondria | 1.1.1.35, 1.1.1.211 | HSD17B10 and HADHA and HADH | 10231530, 10329704, 1651711, 1735445, 6773478, 7150615, 8188243, 8687463, 9553139, 8687463, 10231530
MAR03885 | acetoacetyl-CoA + CoA <-> 2 acetyl-CoA | mitochondria | 2.3.1.9 | ACAT1 | 10064897, 10806397, 1121274, 11330060, 15733928, 1679347, 16927236, 17236799, 1735445, 1979337, 3194209, 6131897, 6378901, 7911016, 8241273, 3709573
MAR04250 | 2-amino-3-carboxymuconate semialdehyde -> H+ + H2O + quinolinate | cytosol | - | - | -
MAR08091 | 3-hydroxy-L-kynurenine + H+ -> 3-hydroxykynurenamine + CO2 | cytosol | 4.1.1.28 | DDC | -
MAR08092 | 3-hydroxykynurenamine + O2 -> 4,8-dihydroxyquinoline + H+ + H2O2 + NH3 | cytosol | 1.4.3.4 | MAOB or MAOA | -
MAR08563 | H2O + indole-3-acetaldehyde + NAD+ -> 2 H+ + indoleacetate + NADH | mitochondria | 1.2.1.4, 1.2.1.5 | ALDH2 or ALDH1B1 or ALDH7A1 | -
MAR08564 | AKG + kynurenine -> 4-(2-aminophenyl)-2,4-dioxobutanoate + glutamate | cytosol | 2.6.1.7 | AADAT or KYAT3 or KYAT1 | - Closed in the default model.
MAR08565 | 4-(2-aminophenyl)-2,4-dioxobutanoate -> 4-hydroxy-2-quinolinecarboxylic acid + H2O | cytosol | - | - | - Closed in the default model.
MAR08566 | H+ + melatonin + NADPH + O2 -> 6-hydroxymelatonin + H2O + NADP+ | cytosol | 1.14.14.1 | CYP1B1 or CYP1A1 or CYP1A2 or CYP2C19 | - Closed in the default model.
MAR03119: RE2426C | H2O + melatonin -> 6-hydroxymelatonin + 2 H+ | cytosol | 3.4.21.59 | - | 12044950 Closed in the default model.
MAR03120: RE2439C | 4 H+ + 3 melatonin + 4 O2- -> 3 formyl-N-acetyl-5-methoxykynurenamine + 2 H2O | cytosol | 2.5.1.18 | - | 12044950
MAR03168: RE2601C | H2O + melatonin -> H+ + melatonin radical | cytosol | 3.4.15.1 | - | 12044950 Closed in the default model.
MAR03255: RE2746C | melatonin radical -> cyclic-3-hydroxymelatonin + H+ | cytosol | - | - | 12044950 Closed in the default model.

Genes: HADHA, EHHADH, ECHS1, HSD17B10, HADH, ACAT1, DDC, MAOB, MAOA, ALDH2, ALDH1B1, ALDH7A1, AADAT, KYAT3, KYAT1, CYP1B1, CYP1A1, CYP1A2, CYP2C19